One subsystem of agita_genomic (mishakula-group/Dechloromonas_agitata_GSM), a genome-scale metabolic model of an organism or community that the file does not name: 32 reactions and 10 genes.

reaction | equation | compartment | EC | gene rule | PMID
ATP:NAD+ 2'-phosphotransferase | ATP-c0 + NAD-c0 → H+-c0 + ADP-c0 + NADP-c0 | cytosol | 2.7.1.23 | NZ_KI912532_1_42194_41334 | -
2,5-dioxopentanoate:NADP+ 5-oxidoreductase | H2O-c0 + NADP-c0 + 2,5-Dioxopentanoate ⇌ 2 H+-c0 + 2-Oxoglutarate-c0 + NADPH-c0 | cytosol | 1.2.1.26 | NZ_KI912532_1_1338042_1336603 or NZ_KI912532_1_1972421_1970919 | -
3-aminopropanal:NAD+ oxidoreductase | 2 H+-c0 + NADH-c0 + beta-Alanine-c0 ⇌ H2O-c0 + NAD-c0 + 3-Aminopropanal-c0 | cytosol | 1.2.1.5 | NZ_KI912532_1_1338042_1336603 or NZ_KI912532_1_1972421_1970919 | -
Acetaldehyde:NAD+ oxidoreductase | H2O-c0 + NAD-c0 + Acetaldehyde-c0 → 2 H+-c0 + NADH-c0 + Acetate-c0 | cytosol | 1.2.1.5 | NZ_KI912532_1_1338042_1336603 or NZ_KI912532_1_1972421_1970919 | -
2-Propyn-1-al:NAD+ oxidoreductase | H2O-c0 + NAD-c0 + 2-Propyn-1-al ⇌ 2 H+-c0 + NADH-c0 + Propynoate | cytosol | 1.2.1.3, 1.1.1.70 | NZ_KI912532_1_1338042_1336603 or NZ_KI912532_1_1972421_1970919 | -
4-Trimethylammoniobutanal:NAD+ 1-oxidoreductase | H2O-c0 + NAD-c0 + 4-Trimethylammoniobutanal ⇌ 2 H+-c0 + NADH-c0 + gamma-butyrobetaine-c0 | cytosol | 1.2.1.47 | NZ_KI912532_1_1338042_1336603 or NZ_KI912532_1_1972421_1970919 | -
3,4-Dihydroxyphenylacetaldehyde:NAD+ oxidoreductase | H2O-c0 + NAD-c0 + Protocatechuatealdehyde-c0 ⇌ 2 H+-c0 + NADH-c0 + Homoprotocatechuate-c0 | cytosol | 1.2.1.29 | NZ_KI912532_1_1338042_1336603 or NZ_KI912532_1_1972421_1970919 | -
(S)-Methylmalonate semialdehyde:NAD+ oxidoreductase | H2O-c0 + NAD-c0 + 3-Oxo-2-methylpropanoate-c0 ⇌ 2 H+-c0 + NADH-c0 + Methylmalonate-c0 | cytosol | 1.2.1.3, 1.1.1.70 | NZ_KI912532_1_1338042_1336603 or NZ_KI912532_1_1972421_1970919 | -
Imidazole acetaldehyde:NAD+ oxidoreductase | H2O-c0 + NAD-c0 + Imidazole acetaldehyde-c0 ⇌ 2 H+-c0 + NADH-c0 + 4-Imidazoleacetate-c0 | cytosol | 1.2.1.3, 1.1.1.70 | NZ_KI912532_1_1338042_1336603 or NZ_KI912532_1_1972421_1970919 | -
3alpha,7alpha-Dihydroxy-5beta-cholestan-26-al:NAD+ oxidoreductase | H2O-c0 + NAD-c0 + 3alpha,7alpha-Dihydroxy-5beta-cholestan-26-al ⇌ 2 H+-c0 + NADH-c0 + 3alpha,7alpha-Dihydroxy-5beta-cholestanate | cytosol | 1.2.1.3, 1.1.1.70 | NZ_KI912532_1_1338042_1336603 or NZ_KI912532_1_1972421_1970919 | -
3,4-Dihydroxymandelaldehyde:NAD+ oxidoreductase | H2O-c0 + NAD-c0 + 3,4-Dihydroxymandelaldehyde-c0 ⇌ 2 H+-c0 + NADH-c0 + Dihydroxymandelic acid | cytosol | 1.2.1.5 | NZ_KI912532_1_1338042_1336603 or NZ_KI912532_1_1972421_1970919 | -
3-Methoxy-4-hydroxyphenylglycolaldehyde:NAD+ oxidoreductase | H2O-c0 + NAD-c0 + 3-Methoxy-4-hydroxyphenylglycolaldehyde ⇌ 2 H+-c0 + NADH-c0 + Vanillylmandelic acid | cytosol | 1.2.1.5 | NZ_KI912532_1_1338042_1336603 or NZ_KI912532_1_1972421_1970919 | -
5-Hydroxyindoleacetaldehyde:NAD+ oxidoreductase | H2O-c0 + NAD-c0 + 5-Hydroxyindoleacetaldehyde-c0 ⇌ 2 H+-c0 + NADH-c0 + 5-Hydroxyindoleacetate | cytosol | 1.2.1.3, 1.1.1.70 | NZ_KI912532_1_1338042_1336603 or NZ_KI912532_1_1972421_1970919 | -
N4-Acetylaminobutanal:NAD+ oxidoreductase | H2O-c0 + NAD-c0 + N4-Acetylaminobutanal-c0 ⇌ 2 H+-c0 + NADH-c0 + 4-Acetamidobutanoate-c0 | cytosol | 1.2.1.3, 1.1.1.70 | NZ_KI912532_1_1338042_1336603 or NZ_KI912532_1_1972421_1970919 | -
6-Oxohexanoate:NADP oxidoreductase | H2O-c0 + NADP-c0 + 6-Oxohexanoate ⇌ 2 H+-c0 + NADPH-c0 + Adipate | cytosol | 1.2.1.4 | NZ_KI912532_1_1338042_1336603 or NZ_KI912532_1_1972421_1970919 | -
Chloroacetaldehyde:NAD+ oxidoreductase | H2O-c0 + NAD-c0 + 2-Chloroethanal ⇌ 2 H+-c0 + NADH-c0 + Chloroacetic acid | cytosol | 1.2.1.3, 1.1.1.70 | NZ_KI912532_1_1338042_1336603 or NZ_KI912532_1_1972421_1970919 | -
Aldehyde:NAD+ oxidoreductase | H2O-c0 + NAD-c0 + Perillaldehyde ⇌ 2 H+-c0 + NADH-c0 + Perillic acid | cytosol | 1.2.1.3, 1.1.1.70 | NZ_KI912532_1_1338042_1336603 or NZ_KI912532_1_1972421_1970919 | -
NADH:ubiquinone oxidoreductase | H+-c0 + NADH-c0 + Q → NAD-c0 + QH2 | cytosol | 7.1.1.2, 1.6.5.3 | (NZ_KI912532_1_10857_9613 and NZ_KI912532_1_15520_14618 and (NZ_KI912532_1_19305_18073 or NZ_KI912532_1_1936766_1938547)) or NZ_KI912532_1_1668323_1666776 | -
D-Glyceraldehyde:NAD+ oxidoreductase | H2O-c0 + NAD-c0 + D-Glyceraldehyde-c0 → 2 H+-c0 + NADH-c0 + Glycerate-c0 | cytosol | 1.2.1.3, 1.1.1.70 | NZ_KI912532_1_1338042_1336603 or NZ_KI912532_1_1972421_1970919 | -
1-octanal dehydrogenase (NAD+) | H2O-c0 + NAD-c0 + octanal-c0 ⇌ 2 H+-c0 + NADH-c0 + octanoate-c0 | cytosol | 1.2.1.3, 1.1.1.70 | NZ_KI912532_1_1338042_1336603 or NZ_KI912532_1_1972421_1970919 | -
fatty aldehyde dehydrogenase | H2O-c0 + NAD-c0 + octanal-c0 ⇌ 2 H+-c0 + NADH-c0 + octanoate-c0 | cytosol | 1.2.1.3, 1.1.1.70 | NZ_KI912532_1_1338042_1336603 or NZ_KI912532_1_1972421_1970919 | -
3-Butyn-1-al:NAD+ oxidoreductase | H2O-c0 + NAD-c0 + 3-Butyn-1-al ⇌ 2 H+-c0 + NADH-c0 + 3-Butynoate | cytosol | 1.2.1.3, 1.1.1.70 | NZ_KI912532_1_1338042_1336603 or NZ_KI912532_1_1972421_1970919 | -
ATP:NADH 2'-phosphotransferase | ATP-c0 + NADH-c0 → H+-c0 + ADP-c0 + NADPH-c0 | cytosol | 2.7.1.86, 2.7.1.96 | NZ_KI912532_1_42203_41340 | -
4-aminobutanal:NAD+ 1-oxidoreductase | H2O-c0 + NAD-c0 + 4-Aminobutanal-c0 → 2 H+-c0 + NADH-c0 + GABA-c0 | cytosol | 1.2.1.3, 1.1.1.70 | NZ_KI912532_1_1338042_1336603 or NZ_KI912532_1_1972421_1970919 | -
Indole-3-acetaldehyde:NAD+ oxidoreductase | H2O-c0 + NAD-c0 + Indoleacetaldehyde-c0 → 2 H+-c0 + NADH-c0 + Indoleacetate-c0 | cytosol | 1.2.1.3, 1.1.1.70 | NZ_KI912532_1_1338042_1336603 or NZ_KI912532_1_1972421_1970919 | - Closed in the default model.
NAD kinase (GTP) | NAD-c0 + GTP-c0 → H+-c0 + NADP-c0 + GDP-c0 | cytosol | 2.7.1.23 | NZ_KI912532_1_42194_41334 | -
Acetaldehyde:NADP+ oxidoreductase | H2O-c0 + NADP-c0 + Acetaldehyde-c0 → 2 H+-c0 + NADPH-c0 + Acetate-c0 | cytosol | 1.2.1.4 | NZ_KI912532_1_1338042_1336594 or NZ_KI912532_1_1972421_1970919 | -
4-Aminobutyraldehyde:NAD+ oxidoreductase | H2O-c0 + NADP-c0 + 4-Aminobutanal-c0 → 2 H+-c0 + NADPH-c0 + GABA-c0 | cytosol | 1.2.1.3, 1.1.1.70 | NZ_KI912532_1_1338042_1336603 or NZ_KI912532_1_1972421_1970919 | -
NAD kinase (dATP) | NAD-c0 + dATP-c0 → H+-c0 + NADP-c0 + dADP-c0 | cytosol | 2.7.1.23 | NZ_KI912532_1_42194_41334 | -
NAD kinase (dGTP) | NAD-c0 + dGTP-c0 → H+-c0 + NADP-c0 + dGDP-c0 | cytosol | 2.7.1.23 | NZ_KI912532_1_42194_41334 | -
NAD kinase (dCTP) | NAD-c0 + dCTP-c0 → H+-c0 + NADP-c0 + dCDP-c0 | cytosol | 2.7.1.23 | NZ_KI912532_1_42194_41334 | -
NAD kinase (dTTP) | NAD-c0 + TTP-c0 → H+-c0 + NADP-c0 + dTDP-c0 | cytosol | 2.7.1.23 | NZ_KI912532_1_42194_41334 | -

Subsystem: mitochondrial NADPH production (yeast)